Cardiolipin Biosynthesis CL(16:0/18:1(9Z)/18:1(11Z)/20:0) (SMP0081025, PW082041)

Organism: Arabidopsis thaliana
Category: Metabolite Pathway / Metabolic

Summary:
Cardiolipin (CL) is an important component of the inner mitochondrial membrane, and it is essential for the optimal function of numerous enzymes that are involved in mitochondrial energy metabolism (Wikipedia). Cardiolipin biosynthesis occurs mainly in the mitochondria. All membrane-localized enzymes are coloured dark green in the image. First, dihydroxyacetone phosphate (or glycerone phosphate) from glycolysis is used by the chloroplastic enzyme glycerol-3-phosphate dehydrogenase [NAD(+)] to synthesize sn-glycerol 3-phosphate. Second, the mitochondrial enzyme glycerol-3-phosphate acyltransferase esterifies an acyl-group to the sn-1 position of sn-glycerol 3-phosphate to form 1-acyl-sn-glycerol 3-phosphate (lysophosphatidic acid or LPA). Third, the enzyme 1-acyl-sn-glycerol-3-phosphate acyltransferase converts LPA into phosphatidic acid (PA or 1,2-diacyl-sn-glycerol 3-phosphate) by esterifying an acyl-group to the sn-2 position of the glycerol backbone. PA is then transferred to the inner mitochondrial membrane to continue cardiolipin synthesis. Fourth, magnesium-dependent phosphatidate cytidylyltransferase catalyzes the conversion of PA into CDP-diacylglycerol. Fifth, CDP-diacylglycerol--glycerol-3-phosphate 3-phosphatidyltransferase synthesizes phosphatidylglycerophosphate (PGP). Sixth, phosphatidylglycerophosphatase and protein-tyrosine phosphatase dephosphorylates PGP to form phosphatidylglycerol (PG). Last, cardiolipin synthase catalyzes the synthesis of cardiolipin by transferring a phosphatidyl group from a second CDP-diacylglycerol to PG. It requires a divalent metal cation cofactor.

Proteins:
Cardiolipin synthase (CMP-forming), mitochondrial (CLS, Q93YW7); Phosphatidate cytidylyltransferase 1 (CDS1, O04928); 1-acyl-sn-glycerol-3-phosphate acyltransferase 3 (LPAT3, Q9SYC8); Putative dual specificity protein phosphatase DSP8 (AT2G35680, Q9ZQP1); glycerol-3-phosphate acyltransferase 1 (GPAT1, Q9SHJ5); CDP-diacylglycerol--glycerol-3-phosphate 3-phosphatidyltransferase 1, chloroplastic (PGP1, O80952); Glycerol-3-phosphate dehydrogenase [NAD(+)] 1, chloroplastic (DHAPRD, Q9SCX9)

Metabolites:
CDP-DG(16:0/18:1(9Z)); CDP-DG(18:1(11Z)/20:0); CL(16:0/18:1(9Z)/18:1(11Z)/20:0); Coenzyme A; Cytidine monophosphate; Cytidine triphosphate; Dihydroxyacetone phosphate; Glycerol 3-phosphate; Hydrogen Ion; LPA(16:0/0:0); NAD; NADH; Oleoyl-CoA; PA(16:0/18:1(9Z)); PG(16:0/18:1(9Z)); PGP(16:0/18:1(9Z)); Palmityl-CoA; Phosphate; Pyrophosphate; Water

Reactions:
1. NADH + Dihydroxyacetone phosphate + Hydrogen Ion => NAD + Glycerol 3-phosphate; catalyst: Glycerol-3-phosphate dehydrogenase [NAD(+)], chloroplastic (DHAPRD)
2. Palmityl-CoA + Glycerol 3-phosphate => Coenzyme A + LPA(16:0/0:0); catalyst: glycerol-3-phosphate acyltransferase 1 (GPAT1)
3. Oleoyl-CoA + LPA(16:0/0:0) => Coenzyme A + PA(16:0/18:1(9Z)); catalyst: 1-acyl-sn-glycerol-3-phosphate acyltransferase 3 (LPAT3)
4. Transport: PA(16:0/18:1(9Z)) [Mitochondrial Outer Membrane] => PA(16:0/18:1(9Z)) [Mitochondrial Inner Membrane]
5. PA(16:0/18:1(9Z)) + Cytidine triphosphate => CDP-DG(16:0/18:1(9Z)) + Pyrophosphate; catalyst: Phosphatidate cytidylyltransferase 1 (CDS1); EC 2.7.7.41
6. CDP-DG(16:0/18:1(9Z)) + Glycerol 3-phosphate => Cytidine monophosphate + PGP(16:0/18:1(9Z)); catalyst: CDP-diacylglycerol--glycerol-3-phosphate 3-phosphatidyltransferase 1, chloroplastic (PGP1); EC 2.7.8.5
7. Water + PGP(16:0/18:1(9Z)) => PG(16:0/18:1(9Z)) + Phosphate; catalyst: Putative dual specificity protein phosphatase DSP8 (AT2G35680)
8. PG(16:0/18:1(9Z)) + CDP-DG(18:1(11Z)/20:0) => Cytidine monophosphate + CL(16:0/18:1(9Z)/18:1(11Z)/20:0); catalyst: Cardiolipin synthase (CMP-forming), mitochondrial (CLS)

Linked pathways:
Glycolysis via Dihydroxyacetone phosphate

References:
PMID 22409430, PMID 22303259, PMID 9628582, PMID 27862469, PMID 14593172, PMID 12897259, PMID 11130712, PMID 14993207, PMID 9085581, PMID 12068104, PMID 10617197